Path2Models BMID000000141826: Pantothenate and CoA biosynthesis
Organism: Desulfotomaculum carboxydivorans (strain DSM 14880 / VKM B-2319 / CO-1-SRB)
23 reactions and 32 genes.
The model assigns no subsystems; reactions are grouped by the KEGG pathway of their KEGG reaction, so a group may be only a fragment of its pathway. Arrows are two-way because the pipeline did not curate directions.

- H(+) + 2 pyruvate <-> CO(2) + 2-acetyllactate in the intracellular. pyruvate:pyruvate acetaldehydetransferase (decarboxylating) (EC 2.2.1.6, 4.1.3.18), encoded by Desca_0268 or Desca_0269 or Desca_0271 or Desca_0453 or MetaCyc_GHXC_487_MONOMER or MetaCyc_GHXC_294_MONOMER or MetaCyc_GHXC_295_MONOMER or MetaCyc_GHXC_297_MONOMER. KEGG R00006, R00226.
- H(+) + 2-acetyllactate + NADPH <-> NADP(+) + 2,3-dihydroxy-3-methylbutanoate in the intracellular. 2,3-Dihydroxy-3-methylbutanoate:NADP+ oxidoreductase (isomerizing) (EC 1.1.1.86), encoded by Desca_0270 or MetaCyc_GHXC_296_MONOMER. KEGG R03051, R04439.
- 2,3-dihydroxy-3-methylbutanoate <-> H2O + 3-methyl-2-oxobutanoate in the intracellular. 2,3-Dihydroxy-3-methylbutanoate hydro-lyase (EC 4.2.1.9), encoded by Desca_0267 or MetaCyc_GHXC_293_MONOMER. KEGG R01209, R04441.
- 3-methyl-2-oxobutanoate + L-glutamate <-> L-valine zwitterion + 2-oxoglutarate in the intracellular. L-Valine:2-oxoglutarate aminotransferase (EC 2.6.1.42, 2.6.1.6), encoded by Desca_1525 or MetaCyc_GHXC_1583_MONOMER. KEGG R01214.
- (6R)-5,10-methylenetetrahydrofolate + H2O + 3-methyl-2-oxobutanoate <-> (6S)-5,6,7,8-tetrahydrofolate + 2-dehydropantoate in the intracellular. 5,10-Methylenetetrahydrofolate:3-methyl-2-oxobutanoate hydroxymethyltransferase (EC 2.1.2.11), encoded by Desca_0153 or MetaCyc_GHXC_166_MONOMER. KEGG R01226.
- H(+) + NADPH + 2-dehydropantoate <-> NADP(+) + (R)-pantoate in the intracellular. (R)-Pantoate:NADP+ 2-oxidoreductase (EC 1.1.1.169), no gene assigned. KEGG R02472.
- H(+) + uracil + NADPH <-> NADP(+) + 5,6-dihydrouracil in the intracellular. 5,6-Dihydrouracil:NADP+ oxidoreductase (EC 1.3.1.1, 1.3.1.2), no gene assigned. KEGG R00978.
- H2O + 5,6-dihydrouracil <-> H(+) + N-carbamoyl-beta-alaninate in the intracellular. 5,6-Dihydrouracil amidohydrolase (EC 3.5.2.2), encoded by MetaCyc_GHXC_1470_MONOMER or MetaCyc_GHXC_2583_MONOMER. KEGG R02269.
- 2 H(+) + H2O + N-carbamoyl-beta-alaninate <-> CO(2) + beta-alanine zwitterion + NH4(+) in the intracellular. N-Carbamoyl-beta-alanine amidohydrolase (EC 3.5.1.6), no gene assigned. KEGG R00905.
- H(+) + diphosphate(3-) + AMP + (R)-pantothenate <-> beta-alanine zwitterion + ATP + (R)-pantoate in the intracellular. (R)-Pantoate:beta-alanine ligase (AMP-forming) (EC 6.3.2.1), encoded by Desca_0154 or MetaCyc_GHXC_167_MONOMER. KEGG R02473.
- H(+) + L-aspartate(1-) <-> CO(2) + beta-alanine zwitterion in the intracellular. L-aspartate 1-carboxy-lyase (beta-alanine-forming) (EC 4.1.1.11, 4.1.1.15), encoded by Desca_0155 or MetaCyc_GHXC_168_MONOMER. KEGG R00489.
- H2O + (R)-pantothenate <-> beta-alanine zwitterion + (R)-pantoate in the intracellular. Pantothenate amidohydrolase (EC 3.5.1.22), encoded by Desca_0154. KEGG R02474.
- H(+) + N-[(R)-4-phosphonatopantothenoyl]-L-cysteinate <-> CO(2) + D-pantetheine 4'-phosphate in the intracellular. N-[(R)-4'-Phosphopantothenoyl]-L-cysteine carboxy-lyase (EC 4.1.1.36), encoded by Desca_1282 or MetaCyc_GHXC_1339_MONOMER. KEGG R03269.
- H(+) + D-pantetheine 4'-phosphate + ADP <-> pantetheine + ATP in the intracellular. ATP:pantothenate 4'-phosphotransferase (EC 2.7.1.33, 2.7.1.34), encoded by Desca_0165. KEGG R02971.
- H(+) + ATP + D-pantetheine 4'-phosphate <-> diphosphate(3-) + 3'-dephospho-CoA(2-) in the intracellular. ATP:pantetheine-4'-phosphate adenylyltransferase (EC 2.7.7.3), encoded by Desca_1073 or MetaCyc_GHXC_1129_MONOMER. KEGG R03035.
- H(+) + CoA + ADP <-> ATP + 3'-dephospho-CoA(2-) in the intracellular. ATP:dephospho-CoA 3'-phosphotransferase (EC 2.7.1.24), encoded by Desca_1023 or MetaCyc_GHXC_1076_MONOMER. KEGG R00130.
- H2O + 3'-dephospho-CoA(2-) <-> 2 H(+) + AMP + D-pantetheine 4'-phosphate in the intracellular. Dephospho-CoA nucleotidohydrolase (EC 3.6.1.9), encoded by Desca_1073. KEGG R03036.
- H2O + holo-[acyl-carrier protein] <-> apo-[acyl-carrier protein] + D-pantetheine 4'-phosphate in the intracellular. [Acyl-carrier-protein] 4'-pantetheine-phosphohydrolase (EC 3.1.4.14), no gene assigned. KEGG R01623.
- CoA + apo-[acyl-carrier protein] <-> adenosine 3',5'-bisphosphate + holo-[acyl-carrier protein] in the intracellular. CoA:apo-[acyl-carrier-protein] pantetheinephosphotransferase (EC 2.7.8.-, 2.7.8.7), encoded by Desca_0487 or MetaCyc_GHXC_521_MONOMER. KEGG R01625.
- H(+) + diphosphate(3-) + AMP + N-[(R)-4-phosphonatopantothenoyl]-L-cysteinate <-> ATP + (R)-4'-phosphopantothenate + L-cysteine zwitterion in the intracellular. (R)-4'-Phosphopantothenate:L-cysteine ligase (EC 6.3.2.5), encoded by Desca_1282. KEGG R04230.
- (R)-4'-phosphopantothenate + L-cysteine zwitterion + CTP(3-) <-> H(+) + diphosphate(3-) + CMP + N-[(R)-4-phosphonatopantothenoyl]-L-cysteinate in the intracellular. (R)-4'-Phosphopantothenate:L-cysteine ligase (EC 6.3.2.5), encoded by Desca_1282 or MetaCyc_GHXC_1339_MONOMER. KEGG R04231.
- H(+) + N-[(R)-4-phosphonatopantothenoyl]-L-cysteinate + ADP <-> ATP + N-[(R)-pantothenoyl]-L-cysteinate in the intracellular. ATP:pantothenate 4'-phosphotransferase (EC 2.7.1.33), encoded by Desca_0165. KEGG R04391.
- H(+) + (R)-4'-phosphopantothenate + ADP <-> ATP + (R)-pantothenate in the intracellular. ATP:pantothenate 4'-phosphotransferase (EC 2.7.1.33), encoded by Desca_0165 or MetaCyc_GHXC_178_MONOMER. KEGG R03018.